Biosynthesis of unsaturated fatty acids in Streptococcus thermophilus MN-ZLW-002
Subsystem of Path2Models BMID000000142223, a genome-scale metabolic model of Streptococcus thermophilus MN-ZLW-002. It holds 5 reactions and 4 genes.
The model assigns no subsystems; reactions are grouped by the KEGG pathway of their KEGG reaction, so a group may be only a fragment of its pathway. Arrows are two-way because the pipeline did not curate directions.

reaction | equation | compartment | EC | gene rule | PMID
R07764 | H2O + (2E)-Octadecenoyl-[acp] <=> 3-Hydroxyoctadecanoyl-[acp] | intracellular | 4.2.1.134 | Y1U_C0374 | -
R07763 | H(+) + 3-Oxostearoyl-[acp] + NADPH <=> 3-Hydroxyoctadecanoyl-[acp] + NADP(+) | intracellular | 1.1.1.100 | Y1U_C0371 | -
R07759 | H(+) + 3-oxooctadecanoyl-CoA(4-) + NADPH <=> 3-hydroxyoctadecanoyl-CoA(4-) + NADP(+) | intracellular | 1.1.1.-, 1.1.1.211, 1.1.1.330 | Y1U_C0371 | -
R07762 | CO(2) + 3-Oxostearoyl-[acp] + holo-[acyl-carrier protein] <=> carboxyacetyl-[acyl-carrier protein] + palmitoyl-[acyl-carrier protein] | intracellular | 2.3.1.179, 2.3.1.199, 2.3.1.41 | Y1U_C0372 | -
R07765 | H(+) + NADH(2-) + (2E)-Octadecenoyl-[acp] <=> Octadecanoyl-[acyl-carrier protein] + NAD(+) | intracellular | 1.3.1.93 | Y1U_C0369 | -

Genes: Y1U_C0374, Y1U_C0372, Y1U_C0371, Y1U_C0369